One subsystem of 29380.14 (emmamglass/ProbioticsAndWomensHealth), a genome-scale metabolic model of Staphylococcus caprae: 4 reactions and 4 genes.
The model file names no subsystems; reactions are grouped by the subsystem or pathway that their identifiers have in BiGG, VMH, KEGG or MetaCyc, so a group may be only a fragment of its pathway.
Gene identifiers with a prefix, such as scar:DWB96_06995, appear to be sequence matches in KEGG and can belong to other species.

reaction | equation | compartment | EC | gene rule | PMID
Biotin:CoA ligase (AMP-forming) | BIOT + ATP => Biotinyl-5-AMP + PPi | cytosol | 6.2.1.11, 6.3.4.10, 6.3.4.11 | scar:DWB96_06995 or wci:WS105_0555 | -
Biotinyl-5'-AMP:apo-[carboxylase] ligase (AMP-forming) | Apo-[carboxylase] + Biotinyl-5-AMP <=> AMP + 2 H+ + Holo-[carboxylase] | cytosol | 6.3.4.10, 6.3.4.11, 6.3.4.15 | scar:DWB96_06995 or wci:WS105_0555 | -
S-Adenosyl-L-Methionine:Malonyl-Coa O-Methyltransferase | S-Adenosyl-L-methionine + Malonyl-CoA <=> Malonyl-CoA methyl ester + S-Adenosyl-homocysteine | cytosol | 2.1.1.197 | spiu:SPICUR_01570 | -
7,8-Diaminononanoate:carbon-dioxide cyclo-ligase | 7-8-Diaminononanoate + ATP + CO2 => Dethiobiotin + ADP + Phosphate + 3 H+ | cytosol | 6.3.3.3 | sgl:SG1466 | -

Genes: scar:DWB96_06995, wci:WS105_0555, spiu:SPICUR_01570, sgl:SG1466

Subsystem: Biotin metabolism